One subsystem of 1316412.3 (emmamglass/Bacterial_Pathogens_GENRE_Database), a genome-scale metabolic model of Streptococcus sp. HSISS3: 3 reactions and 5 genes.
The model file names no subsystems; reactions are grouped by the subsystem or pathway that their identifiers have in BiGG, VMH, KEGG or MetaCyc, so a group may be only a fragment of its pathway.
Gene identifiers with a prefix, such as strs:SSAL8618_08840, appear to be sequence matches in KEGG and can belong to other species.

reaction | equation | compartment | EC | gene rule | PMID
ALAR | L-Alanine ⇌ D-Alanine | cytosol | 5.1.1.1 | strs:SSAL8618_08840 or rrs:RoseRS_2559 | -
D-Alanine:poly(ribitol phosphate) ligase (AMP-forming) | D-Alanine + (Ribitol phosphate)n + ATP ⇌ O-D-Alanyl-poly(ribitol phosphate) + PPi + AMP + H+ | cytosol | 6.1.1.13 | ssr:SALIVB_0847 or ssah:HSISS4_01111 | -
ALAALAr | ATP + 2 D-Alanine → ADP + Phosphate + H+ + Ala-Ala | cytosol | 6.3.2.4 | ssr:SALIVB_1682 | -

Subsystem: D-Alanine metabolism